One subsystem of SRR9206195.asm1 (Gibbons-Lab/2021_microbiome_course_data), a genome-scale metabolic model of an organism or community that the file does not name: 6 reactions and 4 genes.
The model file names no subsystems; reactions are grouped by the subsystem or pathway that their identifiers have in BiGG, VMH, KEGG or MetaCyc, so a group may be only a fragment of its pathway.

1. Aldehyde dehydrogenase  pentanal  NAD, EC 1.2.1.19, 1.2.1.24, 1.2.1.3
   H2O + NAD+ + Pentanal => 2 H+ + NADH + Pentanoate  (cytosol)
   MetaNetX MNXR95757

2. FORAMD, EC 3.5.1.49
   Formamide + H2O => Formate + Ammonium  (cytosol)
   Rhea 21948, 21949; KEGG R00524; MetaNetX MNXR99615

3. Inositol catabolic reactions  lumped
   2-Inosose + ATP => ADP + Dihydroxyacetone phosphate + 2 H+ + Malonate semialdehyde  (cytosol)
   Genes: k141_66_274
   MetaNetX MNXR100843

4. Alpha N arabinofuranosidase
   Alpha L Arabinan + 3 H2O => 3 L-Arabinose  (extracellular space)
   Genes: k141_34_21
   MetaNetX MNXR100955

5. B phosphoglucomutase, EC 5.4.2.6
   Beta D glucose 6 phosphate <=> Beta D Glucose 1 phosphate  (cytosol)
   Genes: k141_44_20
   Rhea 20113, 20114; KEGG R02728; MetaNetX MNXR102549

6. Succinate dehydrogenase
   FADH2 [cytosol] + 2 H+ [extracellular space] + Menaquinone 7 [cytosol] => FAD [cytosol] + 2 H+ [cytosol] + Menaquinol 7 [cytosol]
   Genes: k141_0_93
   MetaNetX MNXR104631

Subsystem: Carbohydrates and related molecules